Caprolactam degradation - Pseudomonas aeruginosa PAO1-VE13
KEGG pathway paev00930
Organism: Pseudomonas aeruginosa PAO1-VE13 (Prokaryotes > Bacteria > other Gammaproteobacteria > Pseudomonas)
Projected from a reference pathway through KEGG orthologs, so not all of it need apply to this organism.
Class: Metabolism > Xenobiotics biodegradation and metabolism

Reactions:
  Adipyl-CoA => 5-Carboxy-2-pentenoyl-CoA. Adipyl-CoA + FAD <=> 5-Carboxy-2-pentenoyl-CoA + FADH2 (R06943, EC 1.3.99.-). Catalysed by acyl-CoA dehydrogenase: N297_1676.
  5-Carboxy-2-pentenoyl-CoA => (3S)-3-Hydroxyadipyl-CoA. 5-Carboxy-2-pentenoyl-CoA + H2O <=> (3S)-3-Hydroxyadipyl-CoA (R06942, EC 4.2.1.17). Catalysed by enoyl-CoA hydratase: N297_1674, N297_3715; 3-hydroxyacyl-CoA dehydrogenase / enoyl-CoA hydratase / 3-hydroxybutyryl-CoA epimerase: N297_1785; 3-hydroxyacyl-CoA dehydrogenase / enoyl-CoA hydratase / 3-hydroxybutyryl-CoA epimerase / enoyl-CoA isomerase: fadB (N297_3120).
  (3S)-3-Hydroxyadipyl-CoA => 3-Oxoadipyl-CoA. (3S)-3-Hydroxyadipyl-CoA + NAD+ <=> 3-Oxoadipyl-CoA + NADH + H+ (R06941, EC 1.1.1.35). Catalysed by 3-hydroxyacyl-CoA dehydrogenase / enoyl-CoA hydratase / 3-hydroxybutyryl-CoA epimerase: N297_1785; 3-hydroxyacyl-CoA dehydrogenase / enoyl-CoA hydratase / 3-hydroxybutyryl-CoA epimerase / enoyl-CoA isomerase: fadB.
  Cyclohexane => Cyclohexanol. Cyclohexane + Oxygen + NADH + H+ <=> Cyclohexanol + NAD+ + H2O (R06945, EC 1.14.15.3). Catalysed by alkane 1-monooxygenase: alkB2 (N297_1567), alkB1 (N297_2651).

Other genes on the map:
  estE5 (N297_2163): esterase/lipase domain protein
